One subsystem of . (ModelSEED/MicrobiomeNotebooks), a genome-scale metabolic model of Oscillibacter sp. KLE 1728: 9 reactions and 7 genes.
The model file names no subsystems; reactions are grouped by the subsystem or pathway that their identifiers have in BiGG, VMH, KEGG or MetaCyc, so a group may be only a fragment of its pathway.

1. 5,10-methylenetetrahydrofolate:NADP+ oxidoreductase, EC 1.5.1.5
   NADP + 5-10-Methylenetetrahydrofolate <-> NADPH + 5-10-Methenyltetrahydrofolate  (cytosol)
   Genes: NMLDCG_18060

2. 5,10-Methenyltetrahydrofolate 5-hydrolase(decyclizing), EC 3.5.4.9
   H2O + 5-10-Methenyltetrahydrofolate <-> H+ + 10-Formyltetrahydrofolate  (cytosol)
   Genes: NMLDCG_18060

3. rxn03005, EC 2.1.2.2
   2 H+ + Tetrahydrofolate + N-Formyl-GAR <-> H2O + 5-10-Methenyltetrahydrofolate + GAR  (cytosol)
   Genes: NMLDCG_01915

4. S-Aminomethyldihydrolipoylprotein:(6S)-tetrahydrofolate aminomethyltransferase (ammonia-forming), EC 2.1.2.10
   H2O + 5-10-Methenyltetrahydrofolate <-> H+ + 5-Formyltetrahydrofolate  (cytosol)
   Genes: NMLDCG_15485

5. 5-Formyltetrahydrofolate cyclo-ligase (ADP-forming), EC 6.3.3.2
   ATP + 5-Formyltetrahydrofolate -> ADP + Phosphate + 5-10-Methenyltetrahydrofolate  (cytosol)
   Genes: NMLDCG_15490

6. Formate:tetrahydrofolate ligase (ADP-forming), EC 6.3.4.3
   ATP + Formate + Tetrahydrofolate -> ADP + Phosphate + 10-Formyltetrahydrofolate  (cytosol)
   Genes: NMLDCG_07205

7. 5,6,7,8-Tetrahydrofolate:NADP+ oxidoreductase, EC 1.5.1.3
   NADP + Tetrahydrofolate <-> NADPH + H+ + Dihydrofolate  (cytosol)
   Genes: NMLDCG_03100 or NMLDCG_13635

8. Dihydrofolate:NADP+ oxidoreductase, EC 1.5.1.3
   NADP + Dihydrofolate <-> NADPH + H+ + Folate  (cytosol)
   Genes: NMLDCG_03100 or NMLDCG_13635

9. 5-methyltetrahydrofolate:NAD+ oxidoreductase, EC 1.5.1.20
   NADH + H+ + 5-10-Methylenetetrahydrofolate -> 5-Methyltetrahydrofolate + NAD  (cytosol)

Genes: NMLDCG_18060, NMLDCG_15490, NMLDCG_07205, NMLDCG_01915, NMLDCG_15485, NMLDCG_03100, NMLDCG_13635

Subsystem: One carbon pool by folate